One subsystem of Roseibacterium-elongatum (paromita98/RECONSTRUCTION-OF-GENOME-SCALE-METABOLIC-MODEL), a genome-scale metabolic model of Roseicyclus elongatus: 3 reactions.

1. GDPmannose 3,5-epimerase, EC 5.1.3.18
   GDP-mannose ⇌ GDP-L-galactose  (cytosol)
   KEGG R00889; MetaNetX MNXR106735

2. rxn07493, EC 2.7.7.69
   Phosphate + H+ + GDP-L-galactose → GDP + L-Galactose 1-phosphate  (cytosol)
   KEGG R07678; MetaNetX MNXR111272

3. rxn07487, EC 5.1.3.18
   GDP-mannose ⇌ GDP-L-gulose  (cytosol)
   KEGG R07672; MetaNetX MNXR111267

Subsystem: VTC2 cycle